Threonine and Lysine Metabolism in an organism or community that the file does not name
Subsystem of ModelinRefCondition_3mop_c (bgoli/cbmpy-dev), a genome-scale metabolic model of an organism or community that the file does not name. It holds 10 reactions.
The model file names no subsystems; reactions are grouped by the subsystem or pathway that their identifiers have in BiGG, VMH, KEGG or MetaCyc, so a group may be only a fragment of its pathway.

1. homoserine kinase (HSK), EC 2.7.1.39
   ATP + L-Homoserine → ADP + H+ + O-Phospho-L-homoserine  (cytosol)

2. threonine synthase (THRS), EC 4.2.3.1
   H2O + O-Phospho-L-homoserine → Phosphate + L-Threonine  (cytosol)

3. succinyl-diaminopimelate desuccinylase (SDPDS), EC 3.5.1.18
   H2O + N-Succinyl-LL-2,6-diaminoheptanedioate → LL-2,6-Diaminoheptanedioate + Succinate  (cytosol)

4. diaminopimelate epimerase (DAPE), EC 5.1.1.7
   LL-2,6-Diaminoheptanedioate ⇌ meso-2,6-Diaminoheptanedioate  (cytosol)

5. diaminopimelate decarboxylase (DAPDC), EC 4.1.1.20
   H+ + meso-2,6-Diaminoheptanedioate → CO2 + L-Lysine  (cytosol)

6. lysine decarboxylase (LYSDC), EC 4.1.1.18
   H+ + L-Lysine → CO2 + 1,5-Diaminopentane  (cytosol)

7. succinyldiaminopimelate transaminase (SDPTA), EC 2.6.1.17
   2-Oxoglutarate + N-Succinyl-LL-2,6-diaminoheptanedioate ⇌ L-Glutamate + N-Succinyl-2-L-amino-6-oxoheptanedioate  (cytosol)

8. dihydrodipicolinate synthase (DHDPS)
   Pyruvate + L-Aspartate 4-semialdehyde → H+ + 2 H2O + 2,3-Dihydrodipicolinate  (cytosol)

9. dihydrodipicolinate reductase (NADPH) (DHDPRy), EC 1.3.1.26
   H+ + NADPH + 2,3-Dihydrodipicolinate → NADP+ + 2,3,4,5-Tetrahydrodipicolinate  (cytosol)

10. tetrahydrodipicolinate succinylase (THDPS), EC 2.3.1.117
   H2O + 2,3,4,5-Tetrahydrodipicolinate + Succinyl-CoA → CoA + N-Succinyl-2-L-amino-6-oxoheptanedioate  (cytosol)